O-Antigen nucleotide sugar biosynthesis - Rhodococcus sp. JS3073
KEGG pathway rhjs00541
Organism: Rhodococcus sp. JS3073 (Prokaryotes > Bacteria > Actinomycetota > Rhodococcus)
Derived from the reference map by orthology, which does not show that the pathway is active here.
Only part of this genome's gene assignments is listed here.
Class: Metabolism > Glycan biosynthesis and metabolism

dTDP-L-Rha biosynthesis, Glc-1P => dTDP-L-Rha (module M00793, complete in this genome)
(1) D-Glucose 1-phosphate => dTDP-glucose. dTTP + D-Glucose 1-phosphate <=> Diphosphate + dTDP-glucose (R02328, EC 2.7.7.24). Catalysed by glucose-1-phosphate thymidylyltransferase: rfbA (OYT95_16630).
(2) dTDP-glucose => dTDP-4-oxo-6-deoxy-D-glucose. dTDP-glucose <=> dTDP-4-oxo-6-deoxy-D-glucose + H2O (R06513, EC 4.2.1.46). Catalysed by dTDP-glucose 4,6-dehydratase: rfbB (OYT95_16625).
(3) dTDP-4-oxo-6-deoxy-D-glucose => dTDP-4-dehydro-beta-L-rhamnose. Reaction R06514.
(4) dTDP-4-dehydro-beta-L-rhamnose => dTDP-L-rhamnose. dTDP-L-rhamnose + NADP+ <=> dTDP-4-dehydro-beta-L-rhamnose + NADPH + H+ (R02777, EC 1.1.1.133). Catalysed by dTDP-4-dehydrorhamnose reductase: rfbD (OYT95_04970).

GDP-L-Fuc biosynthesis, GDP-Man => GDP-L-Fuc (module M01016, complete in this genome)
(1) GDP-mannose => GDP-4-dehydro-6-deoxy-D-mannose. GDP-mannose <=> GDP-4-dehydro-6-deoxy-D-mannose + H2O (R00888, EC 4.2.1.47). Catalysed by GDPmannose 4,6-dehydratase: gmd (OYT95_09470).
(2) GDP-4-dehydro-6-deoxy-D-mannose => GDP-L-fucose. GDP-L-fucose + NADP+ <=> GDP-4-dehydro-6-deoxy-D-mannose + NADPH + H+ (R05692, EC 1.1.1.271). Catalysed by GDP-L-fucose synthase: OYT95_09465.

Further reactions
- UDP-glucose => UDP-glucuronate. UDP-glucose + H2O + 2 NAD+ <=> UDP-glucuronate + 2 NADH + 2 H+ (R00286, EC 1.1.1.22). Catalysed by UDPglucose 6-dehydrogenase: OYT95_09420, OYT95_09460.
- D-Glucose 1-phosphate <=> CDP-glucose. CTP + D-Glucose 1-phosphate <=> Diphosphate + CDP-glucose (R00956, EC 2.7.7.33). Catalysed by glucose-1-phosphate cytidylyltransferase: rfbF (OYT95_10420).
- D-Mannose 1-phosphate <=> GDP-mannose. GTP + D-Mannose 1-phosphate <=> Diphosphate + GDP-mannose (R00885, EC 2.7.7.13). Catalysed by mannose-1-phosphate guanylyltransferase: OYT95_04960, OYT95_09510.
- D-Glucose 1-phosphate <=> UDP-glucose. UTP + D-Glucose 1-phosphate <=> Diphosphate + UDP-glucose (R00289, EC 2.7.7.9). Catalysed by UTP--glucose-1-phosphate uridylyltransferase: OYT95_08455.
- N-Acetyl-alpha-D-glucosamine 1-phosphate => UDP-N-acetyl-alpha-D-glucosamine. UTP + N-Acetyl-alpha-D-glucosamine 1-phosphate <=> Diphosphate + UDP-N-acetyl-alpha-D-glucosamine (R00416, EC 2.7.7.23). Catalysed by bifunctional UDP-N-acetylglucosamine pyrophosphorylase / glucosamine-1-phosphate N-acetyltransferase: glmU (OYT95_07935).

Modules complete in this genome
- dTDP-L-Rha biosynthesis, Glc-1P => dTDP-L-Rha (M00793)
- GDP-L-Fuc biosynthesis, GDP-Man => GDP-L-Fuc (M01016)
